Biosynthesis of cofactors - Malaciobacter mytili (part 1 of 2)
KEGG pathway amyt01240
Organism: Malaciobacter mytili (Prokaryotes > Bacteria > Campylobacterota > Malaciobacter)
Projected from a reference pathway through KEGG orthologs, so not all of it need apply to this organism.
Class: Pathway map

Heme biosynthesis, plants and bacteria, glutamate => heme (module M00121, complete in this genome)
Step 1: L-Glutamate => L-Glutamyl-tRNA(Glu). tRNA(Glu) + L-Glutamate + ATP <=> L-Glutamyl-tRNA(Glu) + Diphosphate + AMP (R05578, EC 6.1.1.17). Catalysed by glutamyl-tRNA synthetase: gltX2 (AMYT_0048), gltX1 (AMYT_1465).
Step 2: L-Glutamyl-tRNA(Glu) => (S)-4-Amino-5-oxopentanoate. L-Glutamyl-tRNA(Glu) + NADPH + H+ <=> (S)-4-Amino-5-oxopentanoate + tRNA(Glu) + NADP+ (R04109, EC 1.2.1.70). Catalysed by glutamyl-tRNA reductase: hemA (AMYT_0488).
Step 3: (S)-4-Amino-5-oxopentanoate => 5-Aminolevulinate. 5-Aminolevulinate <=> (S)-4-Amino-5-oxopentanoate (R02272, EC 5.4.3.8). Catalysed by glutamate-1-semialdehyde 2,1-aminomutase: hemL (AMYT_1267).
Step 4: 5-Aminolevulinate => Porphobilinogen. 2 5-Aminolevulinate <=> Porphobilinogen + 2 H2O (R00036, EC 4.2.1.24). Catalysed by porphobilinogen synthase: hemB (AMYT_1434).
Step 5: Porphobilinogen => Hydroxymethylbilane. 4 Porphobilinogen + H2O <=> Hydroxymethylbilane + 4 Ammonia (R00084, EC 2.5.1.61). Catalysed by hydroxymethylbilane synthase: hemC (AMYT_2387).
Step 6: Hydroxymethylbilane => Uroporphyrinogen III. Hydroxymethylbilane <=> Uroporphyrinogen III + H2O (R03165, EC 4.2.1.75). Catalysed by uroporphyrinogen-III synthase: hemD (AMYT_1493).
Step 7: Uroporphyrinogen III => Coproporphyrinogen III. Uroporphyrinogen III <=> Coproporphyrinogen III + 4 CO2 (R03197, EC 4.1.1.37). Catalysed by uroporphyrinogen decarboxylase: hemE (AMYT_1944).
Step 8: Coproporphyrinogen III => Protoporphyrinogen IX. Coproporphyrinogen III + 2 S-Adenosyl-L-methionine <=> Protoporphyrinogen IX + 2 CO2 + 2 L-Methionine + 2 5'-Deoxyadenosine (R06895, EC 1.3.98.3). Catalysed by oxygen-independent coproporphyrinogen III oxidase: hemN1 (AMYT_1424).
Step 9: Protoporphyrinogen IX => Protoporphyrin. Protoporphyrinogen IX + 3 Acceptor <=> Protoporphyrin + 3 Reduced acceptor (R12605, EC 1.3.99.-). Catalysed by protoporphyrinogen IX oxidase: AMYT_0058.
Step 10: Protoporphyrin => Heme. Protoporphyrin + Fe2+ <=> Heme + 2 H+ (R00310, EC 4.98.1.1). Catalysed by protoporphyrin/coproporphyrin ferrochelatase: hemH (AMYT_0643).

Pyrimidine ribonucleotide biosynthesis, UMP => UDP/UTP,CDP/CTP (module M00052, complete in this genome)
Step 1: UMP <=> UDP. ATP + UMP <=> ADP + UDP (R00158, EC 2.7.4.22). Catalysed by uridylate kinase: pyrH (AMYT_0847).
Step 2: UDP <=> UTP. ATP + UDP <=> ADP + UTP (R00156, EC 2.7.4.6). Catalysed by nucleoside-diphosphate kinase: ndk (AMYT_2396).
Step 3: UTP => CTP. ATP + UTP + Ammonia <=> ADP + Orthophosphate + CTP (R00571, EC 6.3.4.2). Catalysed by CTP synthase: pyrG (AMYT_2694). Alternatively: ATP + UTP + L-Glutamine + H2O <=> ADP + Orthophosphate + CTP + L-Glutamate (R00573, EC 6.3.4.2). Catalysed by CTP synthase: pyrG.
Step 4: CTP <=> CDP. ATP + CDP <=> ADP + CTP (R00570, EC 2.7.4.6). Catalysed by nucleoside-diphosphate kinase: ndk.

NAD biosynthesis, aspartate => quinolinate => NAD (module M00115, complete in this genome)
Step 1: L-Aspartate => Iminoaspartate. L-Aspartate + Oxygen <=> Iminoaspartate + Hydrogen peroxide (R00481, EC 1.4.3.16). Catalysed by L-aspartate oxidase: nadB (AMYT_1791).
Step 2: Iminoaspartate => Quinolinate. Quinolinate + 2 H2O + Orthophosphate <=> Iminoaspartate + Glycerone phosphate (R04292, EC 2.5.1.72). Catalysed by quinolinate synthase: nadA (AMYT_0341).
Step 3: Quinolinate => Nicotinate D-ribonucleotide. Nicotinate D-ribonucleotide + Diphosphate + CO2 <=> Quinolinate + 5-Phospho-alpha-D-ribose 1-diphosphate (R03348, EC 2.4.2.19). Catalysed by nicotinate-nucleotide pyrophosphorylase (carboxylating): nadC (AMYT_0342).
Step 4: Nicotinate D-ribonucleotide => Deamino-NAD+. ATP + Nicotinate D-ribonucleotide <=> Diphosphate + Deamino-NAD+ (R03005, EC 2.7.7.18). Catalysed by nicotinate-nucleotide adenylyltransferase: nadD (AMYT_0295).
Step 5: Deamino-NAD+ => NAD+. ATP + Deamino-NAD+ + Ammonia <=> AMP + Diphosphate + NAD+ (R00189, EC 6.3.1.5). Catalysed by NAD+ synthase: nadE (AMYT_1620).

Pantothenate biosynthesis, valine/L-aspartate => pantothenate (module M00119, complete in this genome)
Step 1: L-Valine <=> 3-Methyl-2-oxobutanoic acid. L-Valine + 2-Oxoglutarate <=> 3-Methyl-2-oxobutanoic acid + L-Glutamate (R01214, EC 2.6.1.42). Catalysed by branched-chain amino acid aminotransferase: ilvE (AMYT_0168).
Step 2: 3-Methyl-2-oxobutanoic acid => 2-Dehydropantoate. 5,10-Methylenetetrahydrofolate + 3-Methyl-2-oxobutanoic acid + H2O <=> Tetrahydrofolate + 2-Dehydropantoate (R01226, EC 2.1.2.11). Catalysed by 3-methyl-2-oxobutanoate hydroxymethyltransferase: panB (AMYT_2182).
Step 3: 2-Dehydropantoate => (R)-Pantoate. (R)-Pantoate + NADP+ <=> 2-Dehydropantoate + NADPH + H+ (R02472, EC 1.1.1.169). Catalysed by 2-dehydropantoate 2-reductase: panE (AMYT_0307).
Step 4: New starting compound: L-Aspartate => beta-Alanine. L-Aspartate <=> beta-Alanine + CO2 (R00489, EC 4.1.1.11). Catalysed by aspartate 1-decarboxylase: panD (AMYT_0545).
Step 5: (R)-Pantoate + beta-Alanine => Pantothenate. ATP + (R)-Pantoate + beta-Alanine <=> AMP + Diphosphate + Pantothenate (R02473, EC 6.3.2.1). Catalysed by pantoate--beta-alanine ligase: panC (AMYT_2475).

Coenzyme A biosynthesis, pantothenate => CoA (module M00120, complete in this genome)
Step 1: Pantothenate => D-4'-Phosphopantothenate. ATP + Pantothenate <=> ADP + D-4'-Phosphopantothenate (R03018, EC 2.7.1.33). Catalysed by type III pantothenate kinase: coaX (AMYT_0397).
Step 2: D-4'-Phosphopantothenate => (R)-4'-Phosphopantothenoyl-L-cysteine. CTP + D-4'-Phosphopantothenate + L-Cysteine <=> CMP + Diphosphate + (R)-4'-Phosphopantothenoyl-L-cysteine (R04231, EC 6.3.2.5). Catalysed by phosphopantothenoylcysteine decarboxylase / phosphopantothenate---cysteine ligase: dfp (AMYT_2586).
Step 3: (R)-4'-Phosphopantothenoyl-L-cysteine => Pantetheine 4'-phosphate. (R)-4'-Phosphopantothenoyl-L-cysteine <=> Pantetheine 4'-phosphate + CO2 (R03269, EC 4.1.1.36). Catalysed by phosphopantothenoylcysteine decarboxylase / phosphopantothenate---cysteine ligase: dfp.
Step 4: Pantetheine 4'-phosphate => Dephospho-CoA. ATP + Pantetheine 4'-phosphate <=> Diphosphate + Dephospho-CoA (R03035, EC 2.7.7.3). Catalysed by pantetheine-phosphate adenylyltransferase: coaD (AMYT_1735).
Step 5: Dephospho-CoA => CoA. ATP + Dephospho-CoA <=> ADP + CoA (R00130, EC 2.7.1.24). Catalysed by dephospho-CoA kinase: coaE (AMYT_0148).

Biotin biosynthesis, pimeloyl-ACP/CoA => biotin (module M00123, complete in this genome)
Step 1: Pimeloyl-[acyl-carrier protein] => 8-Amino-7-oxononanoate. Pimeloyl-[acyl-carrier protein] + L-Alanine <=> 8-Amino-7-oxononanoate + Acyl-carrier protein + CO2 (R10124, EC 2.3.1.47). Catalysed by 8-amino-7-oxononanoate synthase: bioF (AMYT_2427).
Step 2: New starting compound: Pimeloyl-CoA => 8-Amino-7-oxononanoate. Pimeloyl-CoA + L-Alanine <=> 8-Amino-7-oxononanoate + CoA + CO2 (R03210, EC 2.3.1.47). Catalysed by 8-amino-7-oxononanoate synthase: bioF.
Step 3: 8-Amino-7-oxononanoate => 7,8-Diaminononanoate. S-Adenosyl-L-methionine + 8-Amino-7-oxononanoate <=> S-Adenosyl-4-methylthio-2-oxobutanoate + 7,8-Diaminononanoate (R03231, EC 2.6.1.62). Catalysed by adenosylmethionine---8-amino-7-oxononanoate aminotransferase: bioA (AMYT_2095).
Step 4: 7,8-Diaminononanoate => Dethiobiotin. ATP + 7,8-Diaminononanoate + CO2 <=> ADP + Orthophosphate + Dethiobiotin (R03182, EC 6.3.3.3). Catalysed by dethiobiotin synthetase: bioD (AMYT_2192).
Step 5: Dethiobiotin => Biotin. Dethiobiotin + Sulfur donor + 2 S-Adenosyl-L-methionine + 2 e- + 2 H+ <=> Biotin + 2 L-Methionine + 2 5'-Deoxyadenosine (R01078, EC 2.8.1.6). Catalysed by biotin synthase: bioB (AMYT_2626).

Molybdenum cofactor biosynthesis, GTP => molybdenum cofactor (module M00880, complete in this genome)
Step 1: GTP => (8S)-3',8-Cyclo-7,8-dihydroguanosine 5'-triphosphate. GTP + S-Adenosyl-L-methionine + Reduced acceptor <=> (8S)-3',8-Cyclo-7,8-dihydroguanosine 5'-triphosphate + 5'-Deoxyadenosine + L-Methionine + Acceptor (R09394, EC 4.1.99.22). Catalysed by GTP 3',8-cyclase: moaA (AMYT_0468).
Step 2: (8S)-3',8-Cyclo-7,8-dihydroguanosine 5'-triphosphate => Precursor Z. (8S)-3',8-Cyclo-7,8-dihydroguanosine 5'-triphosphate + H2O <=> Precursor Z + Diphosphate (R11372, EC 4.6.1.17). Catalysed by cyclic pyranopterin monophosphate synthase: moaC (AMYT_2708).
Step 3: Precursor Z => Molybdopterin. Precursor Z + 2 Thiocarboxy-[sulfur-carrier protein] <=> Molybdopterin + 2 Sulfur-carrier protein (R09395, EC 2.8.1.12). Catalysed by molybdopterin synthase catalytic subunit: moaE (AMYT_2310).
Step 4: Molybdopterin => Adenylated molybdopterin. ATP + Molybdopterin <=> Diphosphate + Adenylated molybdopterin (R09726, EC 2.7.7.75). Catalysed by molybdopterin adenylyltransferase: mogA (AMYT_1314).
Step 5: Adenylated molybdopterin => Molybdoenzyme molybdenum cofactor. Adenylated molybdopterin + Molybdate <=> Molybdoenzyme molybdenum cofactor + AMP + H2O (R09735, EC 2.10.1.1). Catalysed by molybdopterin molybdotransferase: moeA1 (AMYT_0369), moeA2 (AMYT_1127), moeA3 (AMYT_1527).

Menaquinone biosynthesis, modified futalosine pathway (module M00931, complete in this genome)
Step 1: Chorismate => 3-[(1-Carboxyvinyl)oxy]benzoate. Chorismate <=> 3-[(1-Carboxyvinyl)oxy]benzoate + H2O (R10666, EC 4.2.1.151). Catalysed by chorismate dehydratase: mqnA2 (AMYT_2312).
Step 2: 3-[(1-Carboxyvinyl)oxy]benzoate => 6-Amino-6-deoxyfutalosine. S-Adenosyl-L-methionine + 3-[(1-Carboxyvinyl)oxy]benzoate + H2O <=> 6-Amino-6-deoxyfutalosine + L-Methionine + HCO3- (R10667, EC 2.5.1.120). Catalysed by aminodeoxyfutalosine synthase: AMYT_2431.
Step 3: 6-Amino-6-deoxyfutalosine => Dehypoxanthine futalosine. 6-Amino-6-deoxyfutalosine + H2O <=> Dehypoxanthine futalosine + Adenine (R10668, EC 3.2.2.30). Catalysed by adenosylhomocysteine/aminodeoxyfutalosine nucleosidase: pfs (AMYT_2042).
Step 4: Dehypoxanthine futalosine => Cyclic dehypoxanthine futalosine. Dehypoxanthine futalosine + S-Adenosyl-L-methionine <=> Cyclic dehypoxanthine futalosine + 5'-Deoxyadenosine + L-Methionine (R08588, EC 1.21.98.1). Catalysed by cyclic dehypoxanthinyl futalosine synthase: mqnC (AMYT_1467).
Step 5: Cyclic dehypoxanthine futalosine => 1,4-Dihydroxy-6-naphthoate. Cyclic dehypoxanthine futalosine <=> 1,4-Dihydroxy-6-naphthoate + Glycerone (R08589, EC 4.1.99.29). Catalysed by 5,8-dihydroxy-2-naphthoate synthase: mqnD (AMYT_2630).

Adenine ribonucleotide biosynthesis, IMP => ADP,ATP (module M00049, complete in this genome)
Step 1: IMP => N6-(1,2-Dicarboxyethyl)-AMP. GTP + IMP + L-Aspartate <=> GDP + Orthophosphate + N6-(1,2-Dicarboxyethyl)-AMP (R01135, EC 6.3.4.4). Catalysed by adenylosuccinate synthase: purA (AMYT_0155).
Step 2: N6-(1,2-Dicarboxyethyl)-AMP => AMP. N6-(1,2-Dicarboxyethyl)-AMP <=> Fumarate + AMP (R01083, EC 4.3.2.2). Catalysed by adenylosuccinate lyase: purB (AMYT_0024).
Step 3: AMP => ADP. ATP + AMP <=> 2 ADP (R00127, EC 2.7.4.3). Catalysed by adenylate kinase: adk (AMYT_0997).
Step 4: ADP => ATP. ATP + NDP <=> ADP + Nucleoside triphosphate (R00331, EC 2.7.4.6). Catalysed by nucleoside-diphosphate kinase: ndk.

Cobalamin biosynthesis, anaerobic, uroporphyrinogen III => sirohydrochlorin => cobyrinate a,c-diamide (module M00924, partly present)
Step 1: Uroporphyrinogen III => Precorrin 2. 2 S-Adenosyl-L-methionine + Uroporphyrinogen III <=> 2 S-Adenosyl-L-homocysteine + Precorrin 2 (R03194, EC 2.1.1.107). Catalysed by uroporphyrin-III C-methyltransferase: cysG1 (AMYT_0454), cysG2 (AMYT_1249).
Step 2: Precorrin 2 => Sirohydrochlorin. Precorrin 2 + NAD+ <=> Sirohydrochlorin + NADH + H+ (R03947, EC 1.3.1.76). Catalysed by precorrin-2 dehydrogenase: AMYT_0451.
Step 3: Sirohydrochlorin => Cobalt-sirohydrochlorin. Sirohydrochlorin + Cobalt ion <=> Cobalt-sirohydrochlorin + 2 H+ (R05807, EC 4.99.1.3). Catalysed by sirohydrochlorin cobaltochelatase: cbiK (AMYT_1552); sirohydrochlorin cobaltochelatase: AMYT_1480.
Step 4: Cobalt-sirohydrochlorin => Cobalt-factor III. Cobalt-sirohydrochlorin + S-Adenosyl-L-methionine <=> Cobalt-factor III + S-Adenosyl-L-homocysteine (R05808, EC 2.1.1.151). Catalysed by precorrin-2/cobalt-factor-2 C20-methyltransferase: cbiL (AMYT_1551).
Step 5: Cobalt-factor III => Cobalt-precorrin 4. S-Adenosyl-L-methionine + Cobalt-factor III + Reduced acceptor <=> S-Adenosyl-L-homocysteine + Cobalt-precorrin 4 + Acceptor (R11580, EC 2.1.1.272). Catalysed by precorrin-3B C17-methyltransferase / cobalt-factor III methyltransferase: cbiH (AMYT_1561).
Step 6: Cobalt-precorrin 4 => Cobalt-precorrin 5A. Cobalt-precorrin 4 + S-Adenosyl-L-methionine <=> Cobalt-precorrin 5A + S-Adenosyl-L-homocysteine (R05810, EC 2.1.1.271). Catalysed by precorrin-4/cobalt-precorrin-4 C11-methyltransferase: cbiF (AMYT_1559).
Step 7: Cobalt-precorrin 5A => Cobalt-precorrin 5B. Cobalt-precorrin 5A + H2O <=> Cobalt-precorrin 5B + Acetaldehyde (R07772, EC 3.7.1.12). Catalysed by cobalt-precorrin 5A hydrolase: cbiG (AMYT_1560).
Step 8: Cobalt-precorrin 5B => Cobalt-precorrin 6. Cobalt-precorrin 5B + S-Adenosyl-L-methionine <=> Cobalt-precorrin 6 + S-Adenosyl-L-homocysteine (R07773, EC 2.1.1.195). Catalysed by cobalt-precorrin-5B (C1)-methyltransferase: cbiD (AMYT_1557).
Step 9: Cobalt-precorrin 6 => Cobalt-dihydro-precorrin 6. Reaction R05812. No gene is listed for this step.
Step 10: Cobalt-dihydro-precorrin 6 => Cobalt-precorrin 7. Cobalt-dihydro-precorrin 6 + S-Adenosyl-L-methionine <=> Cobalt-precorrin 7 + S-Adenosyl-L-homocysteine + CO2 (R07774, EC 2.1.1.196). Catalysed by precorrin-6B C5,15-methyltransferase / cobalt-precorrin-6B C5,C15-methyltransferase: cbiET (AMYT_1558).
Step 11: Cobalt-precorrin 7 => Cobalt-precorrin 8. Cobalt-precorrin 7 + S-Adenosyl-L-methionine <=> Cobalt-precorrin 8 + S-Adenosyl-L-homocysteine (R07775, EC 2.1.1.289). Catalysed by precorrin-6B C5,15-methyltransferase / cobalt-precorrin-6B C5,C15-methyltransferase: cbiET.
Step 12: Cobalt-precorrin 8 <=> Cobyrinate (R05814, EC 5.4.99.60). Catalysed by precorrin-8X/cobalt-precorrin-8 methylmutase: cbiC (AMYT_1555).
Step 13: Cobyrinate => Cob(II)yrinate a,c diamide. Cobyrinate + 2 L-Glutamine + 2 ATP + 2 H2O <=> Cob(II)yrinate a,c diamide + 2 L-Glutamate + 2 ADP + 2 Orthophosphate (R05815, EC 6.3.5.11). Catalysed by cobyrinic acid a,c-diamide synthase: cbiA (AMYT_1554).

Pimeloyl-ACP biosynthesis, BioC-BioH pathway, malonyl-ACP => pimeloyl-ACP (module M00572, partly present)
Step 1: Malonyl-[acyl-carrier protein] => Malonyl-[acp] methyl ester. S-Adenosyl-L-methionine + Malonyl-[acyl-carrier protein] <=> S-Adenosyl-L-homocysteine + Malonyl-[acp] methyl ester (R09543, EC 2.1.1.197). Catalysed by malonyl-CoA O-methyltransferase: AMYT_2717.
Step 2: Malonyl-[acp] methyl ester => 3-Ketoglutaryl-[acp] methyl ester. Malonyl-[acp] methyl ester + Malonyl-[acyl-carrier protein] <=> 3-Ketoglutaryl-[acp] methyl ester + CO2 + Acyl-carrier protein (R10115, EC 2.3.1.179, 2.3.1.41). Catalysed by 3-oxoacyl-[acyl-carrier-protein] synthase I: AMYT_0244; 3-oxoacyl-[acyl-carrier-protein] synthase II: fabF (AMYT_0362).
Step 3: 3-Ketoglutaryl-[acp] methyl ester => 3-Hydroxyglutaryl-[acp] methyl ester. 3-Ketoglutaryl-[acp] methyl ester + NADPH + H+ <=> 3-Hydroxyglutaryl-[acp] methyl ester + NADP+ (R10116, EC 1.1.1.100). Catalysed by 3-oxoacyl-[acyl-carrier protein] reductase: AMYT_0237, fabG (AMYT_0364).
Step 4: 3-Hydroxyglutaryl-[acp] methyl ester => Enoylglutaryl-[acp] methyl ester. 3-Hydroxyglutaryl-[acp] methyl ester <=> Enoylglutaryl-[acp] methyl ester + H2O (R10117, EC 4.2.1.59). Catalysed by 3-hydroxyacyl-[acyl-carrier-protein] dehydratase: AMYT_0241, fabZ (AMYT_2657).
Step 5: Enoylglutaryl-[acp] methyl ester => Glutaryl-[acp] methyl ester. Enoylglutaryl-[acp] methyl ester + NADPH + H+ <=> Glutaryl-[acp] methyl ester + NADP+ (R10118, EC 1.3.1.10). Catalysed by enoyl-[acyl-carrier protein] reductase I: fabI (AMYT_0299).
Step 6: Glutaryl-[acp] methyl ester => 3-Ketopimeloyl-[acp] methyl ester. Glutaryl-[acp] methyl ester + Malonyl-[acyl-carrier protein] <=> 3-Ketopimeloyl-[acp] methyl ester + CO2 + Acyl-carrier protein (R10119, EC 2.3.1.179, 2.3.1.41). Catalysed by 3-oxoacyl-[acyl-carrier-protein] synthase I: AMYT_0244; 3-oxoacyl-[acyl-carrier-protein] synthase II: fabF.
Step 7: 3-Ketopimeloyl-[acp] methyl ester => 3-Hydroxypimeloyl-[acp] methyl ester. 3-Ketopimeloyl-[acp] methyl ester + NADPH + H+ <=> 3-Hydroxypimeloyl-[acp] methyl ester + NADP+ (R10120, EC 1.1.1.100). Catalysed by 3-oxoacyl-[acyl-carrier protein] reductase: AMYT_0237, fabG.
Step 8: 3-Hydroxypimeloyl-[acp] methyl ester => Enoylpimeloyl-[acp] methyl ester. 3-Hydroxypimeloyl-[acp] methyl ester <=> Enoylpimeloyl-[acp] methyl ester + H2O (R10121, EC 4.2.1.59). Catalysed by 3-hydroxyacyl-[acyl-carrier-protein] dehydratase: AMYT_0241, fabZ.
Step 9: Enoylpimeloyl-[acp] methyl ester => Pimeloyl-[acyl-carrier protein] methyl ester. Enoylpimeloyl-[acp] methyl ester + NADPH + H+ <=> Pimeloyl-[acyl-carrier protein] methyl ester + NADP+ (R10122, EC 1.3.1.10). Catalysed by enoyl-[acyl-carrier protein] reductase I: fabI.
Step 10: Pimeloyl-[acyl-carrier protein] methyl ester => Pimeloyl-[acyl-carrier protein]. Reaction R09725. No gene is listed for this step.

Riboflavin biosynthesis, plants and bacteria, GTP => riboflavin/FMN/FAD (module M00125, partly present)
Step 1: GTP => 2,5-Diamino-6-(5-phospho-D-ribosylamino)pyrimidin-4(3H)-one. GTP + 4 H2O <=> Formate + 2,5-Diamino-6-(5-phospho-D-ribosylamino)pyrimidin-4(3H)-one + 2 Orthophosphate (R00425, EC 3.5.4.25). Catalysed by GTP cyclohydrolase II: ribA1 (AMYT_1084), ribA2 (AMYT_1435); 3,4-dihydroxy 2-butanone 4-phosphate synthase / GTP cyclohydrolase II: ribAB (AMYT_1450).
Step 2: 2,5-Diamino-6-(5-phospho-D-ribosylamino)pyrimidin-4(3H)-one => 5-Amino-6-(5'-phosphoribosylamino)uracil. 2,5-Diamino-6-(5-phospho-D-ribosylamino)pyrimidin-4(3H)-one + H2O <=> 5-Amino-6-(5'-phosphoribosylamino)uracil + Ammonia (R03459, EC 3.5.4.26). Catalysed by diaminohydroxyphosphoribosylaminopyrimidine deaminase / 5-amino-6-(5-phosphoribosylamino)uracil reductase: ribD (AMYT_0352).
Step 3: 5-Amino-6-(5'-phosphoribosylamino)uracil => 5-Amino-6-(5'-phospho-D-ribitylamino)uracil. 5-Amino-6-(5'-phospho-D-ribitylamino)uracil + NADP+ <=> 5-Amino-6-(5'-phosphoribosylamino)uracil + NADPH + H+ (R03458, EC 1.1.1.193). Catalysed by diaminohydroxyphosphoribosylaminopyrimidine deaminase / 5-amino-6-(5-phosphoribosylamino)uracil reductase: ribD.
Step 4: 5-Amino-6-(5'-phospho-D-ribitylamino)uracil => 5-Amino-6-(1-D-ribitylamino)uracil. Reaction R07280. No gene is listed for this step.
Step 5: New starting compound: D-Ribulose 5-phosphate => L-3,4-Dihydroxybutan-2-one 4-phosphate. D-Ribulose 5-phosphate <=> L-3,4-Dihydroxybutan-2-one 4-phosphate + Formate (R07281, EC 4.1.99.12). Catalysed by 3,4-dihydroxy 2-butanone 4-phosphate synthase / GTP cyclohydrolase II: ribAB.
Step 6: 5-Amino-6-(1-D-ribitylamino)uracil + L-3,4-Dihydroxybutan-2-one 4-phosphate => 6,7-Dimethyl-8-(D-ribityl)lumazine. 5-Amino-6-(1-D-ribitylamino)uracil + L-3,4-Dihydroxybutan-2-one 4-phosphate <=> 6,7-Dimethyl-8-(D-ribityl)lumazine + 2 H2O + Orthophosphate (R04457, EC 2.5.1.78). Catalysed by 6,7-dimethyl-8-ribityllumazine synthase: ribH (AMYT_2018).
Step 7: 6,7-Dimethyl-8-(D-ribityl)lumazine => Riboflavin. 2 6,7-Dimethyl-8-(D-ribityl)lumazine <=> Riboflavin + 5-Amino-6-(1-D-ribitylamino)uracil (R00066, EC 2.5.1.9). Catalysed by riboflavin synthase: ribE (AMYT_2664).
Step 8: Riboflavin => FMN. ATP + Riboflavin <=> ADP + FMN (R00549, EC 2.7.1.26). Catalysed by riboflavin kinase / FMN adenylyltransferase: ribF (AMYT_2030).
Step 9: FMN => FAD. ATP + FMN <=> Diphosphate + FAD (R00161, EC 2.7.7.2). Catalysed by riboflavin kinase / FMN adenylyltransferase: ribF.

Cobalamin biosynthesis, aerobic, uroporphyrinogen III => precorrin 2 => cobyrinate a,c-diamide (module M00925, partly present)
Step 1: Uroporphyrinogen III => Precorrin 2. Reaction R03194 (cysG1, cysG2), as in step 1 of module M00924.
Step 2: Precorrin 2 => Precorrin 3A. S-Adenosyl-L-methionine + Precorrin 2 <=> S-Adenosyl-L-homocysteine + Precorrin 3A + H+ (R03948, EC 2.1.1.130). Catalysed by precorrin-2/cobalt-factor-2 C20-methyltransferase: cbiL.
Step 3: Precorrin 3A => Precorrin 3B. Reaction R05217. No gene is listed for this step.
Step 4: Precorrin 3B => Precorrin 4. S-Adenosyl-L-methionine + Precorrin 3B <=> S-Adenosyl-L-homocysteine + Precorrin 4 (R05180, EC 2.1.1.131). Catalysed by precorrin-3B C17-methyltransferase / cobalt-factor III methyltransferase: cbiH.
Step 5: Precorrin 4 => Precorrin 5. S-Adenosyl-L-methionine + Precorrin 4 <=> S-Adenosyl-L-homocysteine + Precorrin 5 (R05181, EC 2.1.1.133). Catalysed by precorrin-4/cobalt-precorrin-4 C11-methyltransferase: cbiF.
Step 6: Precorrin 5 => Precorrin 6X. Reaction R05219. No gene is listed for this step.
Step 7: Precorrin 6X => Precorrin 6Y. Reaction R05150. No gene is listed for this step.
Step 8: Precorrin 6Y => Precorrin 8X. 2 S-Adenosyl-L-methionine + Precorrin 6Y <=> 2 S-Adenosyl-L-homocysteine + Precorrin 8X + CO2 (R05149, EC 2.1.1.132). Catalysed by precorrin-6B C5,15-methyltransferase / cobalt-precorrin-6B C5,C15-methyltransferase: cbiET.
